EMBL GEMs Porphyromonas asaccharolytica DSM 20707: Valine, leucine, and isoleucine metabolism
Organism: Porphyromonas asaccharolytica DSM 20707
6 reactions and 2 genes.
The model file names no subsystems; reactions are grouped by the subsystem or pathway that their identifiers have in BiGG, VMH, KEGG or MetaCyc, so a group may be only a fragment of its pathway.

1. Acetolactate synthase (ACLS), EC 2.2.1.6
   H+ + 2 Pyruvate -> (S)-2-Acetolactate + CO2  (cytosol)

2. Dihydroxy-acid dehydratase (2,3-dihydroxy-3-methylbutanoate) (DHAD1), EC 4.2.1.9
   (R)-2,3-Dihydroxy-3-methylbutanoate -> 3-Methyl-2-oxobutanoate + H2O  (cytosol)

3. Valine transaminase (VALTA), EC 2.6.1.6
   2-Oxoglutarate + L-Valine <-> 3-Methyl-2-oxobutanoate + L-Glutamate  (cytosol)
   Genes: PORAS_RS02045

4. Isoleucine transaminase (ILETA), EC 2.6.1.42
   2-Oxoglutarate + L-Isoleucine <-> (S)-3-Methyl-2-oxopentanoate + L-Glutamate  (cytosol)
   Genes: PORAS_RS02045

5. Leucine transaminase (LEUTA), EC 2.6.1.67
   2-Oxoglutarate + L-Leucine <-> 4-Methyl-2-oxopentanoate + L-Glutamate  (cytosol)
   Genes: PORAS_RS02045

6. L-threonine deaminase (THRD_L), EC 4.3.1.19
   L-Threonine -> 2-Oxobutanoate + Ammonium  (cytosol)
   Genes: WP_013759738.1